1496.6009.PATRIC.KEGGprot.bhi (csbl/cdifficile_diet_interactions): Amino sugar and nucleotide sugar metabolism
Organism: an organism or community that the file does not name
17 reactions and 27 genes.
The model file names no subsystems; reactions are grouped by the subsystem or pathway that their identifiers have in BiGG, VMH, KEGG or MetaCyc, so a group may be only a fragment of its pathway.
Gene identifiers with a prefix, such as pdc:CDIF630_03341, appear to be sequence matches in KEGG and can belong to other species.

- N-Acetylmuramate + Protein N-pros-phosphohistidine ⇌ Protein histidine + 2-acetamido-3-O-[(1R)-1-carboxylatoethyl]-2-deoxy-6-O-phosphonato-beta-D-glucopyranose in the cytosol. Protein-N(pai)-phosphohistidine:sugar N(pai)-phosphotransferase (EC 2.7.1.69), encoded by pdc:CDIF630_03341 or cdf:CD630_30270 or cdf:CD630_31030 or cdc:CD196_2357 or rto:RTO_30100.
- N-Acetyl-beta-D-glucosamine + Protein N-pros-phosphohistidine ⇌ N-Acetyl-D-glucosamine 6-phosphate + Protein histidine in the cytosol. Protein-N(pai)-phosphohistidine:sugar N(pai)-phosphotransferase (EC 2.7.1.69), encoded by cdc:CD196_2881.
- N-Acetyl-D-glucosamine 6-phosphate + H2O ⇌ Acetate + D-Glucosamine phosphate in the cytosol. N-Acetyl-D-glucosamine-6-phosphate amidohydrolase (EC 3.5.1.25), encoded by cdf:CD630_34530 or mrub:DEO27_009135 or tto:Thethe_02000 or cdc:CD196_0886.
- D-Glucosamine phosphate ⇌ D-Glucosamine1-phosphate in the cytosol. Phosphoglucosamine Mutase (EC 5.4.2.10), encoded by cdf:CD630_01190.
- Acetyl-CoA + D-Glucosamine1-phosphate → CoA + H+ + N-Acetyl-D-glucosamine1-phosphate in the cytosol. Glucosamine-1-Phosphate N-Acetyltransferase (EC 2.3.1.157), encoded by cdf:CD630_35150.
- N-Acetyl-D-glucosamine1-phosphate + UTP ⇌ PPi + UDP-N-acetylglucosamine in the cytosol. Udp-N-Acetylglucosamine Diphosphorylase (EC 2.7.7.23), encoded by cdf:CD630_35150.
- UDP-N-acetylglucosamine + Phosphoenolpyruvate → UDP-N-acetylglucosamine enolpyruvate + Phosphate in the cytosol. Phosphoenolpyruvate:Udp-N-Acetyl-D-Glucosamine 1-Carboxyvinyl-Transferase (EC 2.5.1.7), encoded by pdc:CDIF630_00239 or sox:TM7x_02965.
- NADP + UDP-MurNAc ⇌ NADPH + H+ + UDP-N-acetylglucosamine enolpyruvate in the cytosol. UDP-N-acetylmuramate:NADP+ oxidoreductase (EC 1.1.1.158, 1.3.1.98), encoded by cdf:CD630_34020.
- UDP-MurNAc + NAD ⇌ NADH + H+ + UDP-N-acetylglucosamine enolpyruvate in the cytosol. UDP-N-acetylmuramate:NADP+ oxidoreductase (EC 1.1.1.158, 1.3.1.98), encoded by cdf:CD630_34020.
- UDP-N-acetylglucosamine → UDP-2-acetamido-2,6-dideoxy-beta-L-arabino-4-hexulose + H2O in the cytosol. Udp-N-Acetylglucosamine Hydro-Lyase (Inverting; Udp-2-Acetamido-2,6-Dideoxy-Beta-L-Arabino-Hexos-4-Ulose-Forming) (EC 4.2.1.115), encoded by gah:GAH_01467.
- UDP-N-acetylglucosamine ⇌ UDP-N-acetyl-D-mannosamine in the cytosol. UDP-N-acetyl-D-glucosamine 2-epimerase (EC 5.1.3.14), encoded by cdf:CD630_10330.
- GLUM + ATP ⇌ ADP + H+ + D-Glucosamine phosphate in the cytosol. Atp:D-Glucosamine 6-Phosphotransferase (EC 2.7.1.1, 2.7.1.8), encoded by soh:D1869_12900 or palb:EJC50_28960.
- H2O + D-Glucosamine phosphate ⇌ NH3 + 6-O-phosphonato-beta-D-fructofuranose in the cytosol. D-Glucosamine-6-Phosphate Aminohydrolase (Ketol Isomerizing) (EC 3.5.99.6), encoded by cdf:CD630_10110 or tit:Thit_0985.
- 2-acetamido-3-O-[(1R)-1-carboxylatoethyl]-2-deoxy-6-O-phosphonato-beta-D-glucopyranose + H2O ⇌ D-Lactate + N-Acetyl-D-glucosamine 6-phosphate in the cytosol. N-Acetylmuramate 6-Phosphate Hydro-Lyase (N-Acetyl-D-Glucosamine 6-Phosphate Forming) (EC 4.2.1.126), encoded by cdf:CD630_30460.
- N-Acetyl-D-glucosamine 6-phosphate ⇌ N-Acetylmannosamine 6-phosphate in the cytosol. N-Acetyl-D-glucosamine 6-phosphate 2-epimerase (EC 5.1.3.9), encoded by len:LEP3755_23670 or noe:CLI64_15455 or cdf:CD630_22410.
- Chitobiose + H2O ⇌ 2 N-Acetyl-beta-D-glucosamine in the cytosol. chitobiose N-acetylglucosaminohydrolase (EC 3.2.1.52), encoded by abra:BN85314460.
- 5-acetamido-3,5-dideoxy-D-glycero-beta-D-galacto-non-2-ulopyranosonate ⇌ N-Acetyl-D-mannosamine + Pyruvate in the cytosol. N-Acetylneuraminate pyruvate-lyase (N-acetyl-D-mannosamine-forming) (EC 4.1.3.3), encoded by cdf:CD630_22400.